AGORA 1.03 Mycoplasma pneumoniae 309: Fatty acid oxidation
Organism: Mycoplasma pneumoniae 309
3 reactions.

reaction | equation | compartment | EC | gene rule | PMID
Acetyl Coenzyme A Carboxylase | Acetyl-CoA + ATP + Bicarbonate -> ADP + H+ + Malonyl-CoA + phosphate | cytosol | 6.4.1.2 | - | -
Malonyl Coenzyme A-Acp Transacylase | acyl carrier protein + Malonyl-CoA <-> CoA + Malonyl-[acyl-carrier protein] | cytosol | 2.3.1.-, 2.3.1.0, 2.3.1.39 | - | -
Acetyl Coenzyme A Acp Transacylase | acyl carrier protein + Acetyl-CoA <-> Acetyl-ACP + CoA | cytosol | 2.3.1.-, 2.3.1.179, 2.3.1.180 | - | -